Biosynthesis of secondary metabolites - Drepanopeziza brunnea (part 1 of 3)
KEGG pathway mbe01110
Organism: Drepanopeziza brunnea (Eukaryotes > Fungi > Ascomycetes > Leotiomycetes)
Derived from the reference map by orthology, which does not show that the pathway is active here.
Class: Pathway map

Ergocalciferol biosynthesis, FPP => ergosterol/ergocalciferol (module M00102, complete in this genome)
(1) trans,trans-Farnesyl diphosphate <=> Presqualene diphosphate. 2 trans,trans-Farnesyl diphosphate <=> Diphosphate + Presqualene diphosphate (R00702, EC 2.5.1.21). Catalysed by farnesyl-diphosphate farnesyltransferase: MBM_09225.
(2) Presqualene diphosphate <=> Squalene. Presqualene diphosphate + NADPH + H+ <=> Diphosphate + Squalene + NADP+ (R02872, EC 2.5.1.21). Catalysed by farnesyl-diphosphate farnesyltransferase: MBM_09225.
(3) Squalene <=> (S)-2,3-Epoxysqualene. Squalene + Oxygen + [Reduced NADPH---hemoprotein reductase] <=> (S)-2,3-Epoxysqualene + [Oxidized NADPH---hemoprotein reductase] + H2O (R02874, EC 1.14.14.17). Catalysed by squalene monooxygenase: MBM_00629.
(4) (S)-2,3-Epoxysqualene <=> Lanosterol (R03199, EC 5.4.99.7). Catalysed by lanosterol synthase: MBM_02694.
(5) Lanosterol <=> 4,4-Dimethyl-5alpha-cholesta-8,14,24-trien-3beta-ol. Lanosterol + 3 [Reduced NADPH---hemoprotein reductase] + 3 Oxygen <=> 4,4-Dimethyl-5alpha-cholesta-8,14,24-trien-3beta-ol + Formate + 3 [Oxidized NADPH---hemoprotein reductase] + 4 H2O (R05640, EC 1.14.14.154). Catalysed by sterol 14alpha-demethylase: MBM_02571.
(6) 4,4-Dimethyl-5alpha-cholesta-8,14,24-trien-3beta-ol <=> 14-Demethyllanosterol. 14-Demethyllanosterol + NADP+ <=> 4,4-Dimethyl-5alpha-cholesta-8,14,24-trien-3beta-ol + NADPH + H+ (R05639, EC 1.3.1.70). Catalysed by Delta14-sterol reductase: MBM_02146.
(7) 14-Demethyllanosterol <=> 4alpha-Methylzymosterol-4-carboxylate. 14-Demethyllanosterol + 6 Ferrocytochrome b5 + 3 Oxygen + 6 H+ <=> 4alpha-Methylzymosterol-4-carboxylate + 6 Ferricytochrome b5 + 4 H2O (R07509, EC 1.14.18.9). Catalysed by methylsterol monooxygenase: MBM_00630.
(8) 4alpha-Methylzymosterol-4-carboxylate <=> 3-Keto-4-methylzymosterol. 4alpha-Methylzymosterol-4-carboxylate + NADP+ <=> 3-Keto-4-methylzymosterol + NADPH + H+ + CO2 (R07494, EC 1.1.1.170). Catalysed by sterol-4alpha-carboxylate 3-dehydrogenase (decarboxylating): MBM_00113.
(9) 3-Keto-4-methylzymosterol <=> 4alpha-Methylzymosterol. 3-Keto-4-methylzymosterol + NADPH + H+ <=> 4alpha-Methylzymosterol + NADP+ (R07495, EC 1.1.1.270). Catalysed by 3-keto steroid reductase: MBM_01041.
(10) 4alpha-Methylzymosterol <=> 4alpha-Carboxy-5alpha-cholesta-8,24-dien-3beta-ol. 4alpha-Methylzymosterol + 6 Ferrocytochrome b5 + 3 Oxygen + 6 H+ <=> 4alpha-Carboxy-5alpha-cholesta-8,24-dien-3beta-ol + 6 Ferricytochrome b5 + 4 H2O (R12403, EC 1.14.18.9). Catalysed by methylsterol monooxygenase: MBM_00630.
(11) 4alpha-Carboxy-5alpha-cholesta-8,24-dien-3beta-ol <=> Zymosterone. 4alpha-Carboxy-5alpha-cholesta-8,24-dien-3beta-ol + NADP+ <=> Zymosterone + NADPH + H+ + CO2 (R12404, EC 1.1.1.170). Catalysed by sterol-4alpha-carboxylate 3-dehydrogenase (decarboxylating): MBM_00113.
(12) Zymosterone <=> Zymosterol. Zymosterone + NADPH + H+ <=> Zymosterol + NADP+ (R12405, EC 1.1.1.270). Catalysed by 3-keto steroid reductase: MBM_01041.
(13) Zymosterol <=> Fecosterol. S-Adenosyl-L-methionine + Zymosterol <=> S-Adenosyl-L-homocysteine + Fecosterol (R04427, EC 2.1.1.41). Catalysed by sterol 24-C-methyltransferase: MBM_02476, MBM_07594.
(14) Fecosterol <=> Episterol (R07497). Catalysed by C-8 sterol isomerase: MBM_09870.
(15) Episterol <=> 5-Dehydroepisterol. Episterol + 2 Ferrocytochrome b5 + Oxygen + 2 H+ <=> 5-Dehydroepisterol + 2 Ferricytochrome b5 + 2 H2O (R07491, EC 1.14.19.20). Catalysed by Delta7-sterol 5-desaturase: MBM_05730.
(16) 5-Dehydroepisterol <=> Ergosta-5,7,22,24(28)-tetraen-3beta-ol. 5-Dehydroepisterol + NADPH + H+ + Oxygen <=> Ergosta-5,7,22,24(28)-tetraen-3beta-ol + NADP+ + 2 H2O (R07506, EC 1.14.19.41). Catalysed by sterol 22-desaturase: MBM_06688.
(17) Ergosta-5,7,22,24(28)-tetraen-3beta-ol <=> Ergosterol. Ergosterol + NADP+ <=> Ergosta-5,7,22,24(28)-tetraen-3beta-ol + NADPH + H+ (R05641, EC 1.3.1.71). Catalysed by Delta24(24(1))-sterol reductase: MBM_00042.
(18) Ergosterol => Vitamin D2. Ergosterol + hn <=> Vitamin D2 (R03677). Non-enzymatic.

Valine/isoleucine biosynthesis, pyruvate => valine / 2-oxobutanoate => isoleucine (module M00019, complete in this genome)
(1) Pyruvate <=> (S)-2-Acetolactate. (S)-2-Acetolactate + CO2 <=> 2 Pyruvate (R00226, EC 2.2.1.6). Catalysed by acetolactate synthase I/II/III large subunit: MBM_03600; acetolactate synthase I/III small subunit: MBM_08045.
(2) (S)-2-Acetolactate <=> 3-Hydroxy-3-methyl-2-oxobutanoic acid (R05071, EC 1.1.1.86). Catalysed by ketol-acid reductoisomerase: MBM_08061.
(3) 3-Hydroxy-3-methyl-2-oxobutanoic acid <=> (R)-2,3-Dihydroxy-3-methylbutanoate. (R)-2,3-Dihydroxy-3-methylbutanoate + NADP+ <=> 3-Hydroxy-3-methyl-2-oxobutanoic acid + NADPH + H+ (R04440, EC 1.1.1.86). Catalysed by ketol-acid reductoisomerase: MBM_08061.
  Alternative to steps 2-3: (S)-2-Acetolactate => (R)-2,3-Dihydroxy-3-methylbutanoate. (R)-2,3-Dihydroxy-3-methylbutanoate + NADP+ <=> (S)-2-Acetolactate + NADPH + H+ (R04439, EC 1.1.1.86). Catalysed by ketol-acid reductoisomerase: MBM_08061.
(4) (R)-2,3-Dihydroxy-3-methylbutanoate <=> 3-Methyl-2-oxobutanoic acid. (R)-2,3-Dihydroxy-3-methylbutanoate <=> 3-Methyl-2-oxobutanoic acid + H2O (R04441, EC 4.2.1.9). Catalysed by dihydroxy-acid dehydratase: MBM_00409, MBM_02839, MBM_04415.
(5) 3-Methyl-2-oxobutanoic acid <=> L-Valine. L-Valine + 2-Oxoglutarate <=> 3-Methyl-2-oxobutanoic acid + L-Glutamate (R01214, EC 2.6.1.42). Catalysed by branched-chain amino acid aminotransferase: MBM_02405, MBM_04870, MBM_05043, MBM_06097.
(6) New starting compound: 2-Oxobutanoate <=> (S)-2-Aceto-2-hydroxybutanoate. Pyruvate + 2-Oxobutanoate <=> (S)-2-Aceto-2-hydroxybutanoate + CO2 (R08648, EC 2.2.1.6). Catalysed by acetolactate synthase I/II/III large subunit: MBM_03600; acetolactate synthase I/III small subunit: MBM_08045.
(7) (S)-2-Aceto-2-hydroxybutanoate <=> (R)-3-Hydroxy-3-methyl-2-oxopentanoate (R05069, EC 1.1.1.86). Catalysed by ketol-acid reductoisomerase: MBM_08061.
(8) (R)-3-Hydroxy-3-methyl-2-oxopentanoate <=> (R)-2,3-Dihydroxy-3-methylpentanoate. (R)-2,3-Dihydroxy-3-methylpentanoate + NADP+ <=> (R)-3-Hydroxy-3-methyl-2-oxopentanoate + NADPH + H+ (R05068, EC 1.1.1.86). Catalysed by ketol-acid reductoisomerase: MBM_08061.
(9) (R)-2,3-Dihydroxy-3-methylpentanoate <=> (S)-3-Methyl-2-oxopentanoic acid. (R)-2,3-Dihydroxy-3-methylpentanoate <=> (S)-3-Methyl-2-oxopentanoic acid + H2O (R05070, EC 4.2.1.9). Catalysed by dihydroxy-acid dehydratase: MBM_00409, MBM_02839, MBM_04415.
(10) (S)-3-Methyl-2-oxopentanoic acid <=> L-Isoleucine. L-Isoleucine + 2-Oxoglutarate <=> (S)-3-Methyl-2-oxopentanoic acid + L-Glutamate (R02199, EC 2.6.1.42). Catalysed by branched-chain amino acid aminotransferase: MBM_02405, MBM_04870, MBM_05043, MBM_06097.

Heme biosynthesis, animals and fungi, glycine => heme (module M00868, complete in this genome)
(1) Glycine <=> 5-Aminolevulinate. Succinyl-CoA + Glycine <=> 5-Aminolevulinate + CoA + CO2 (R00830, EC 2.3.1.37). Catalysed by 5-aminolevulinate synthase: MBM_00994.
(2) 5-Aminolevulinate <=> Porphobilinogen. 2 5-Aminolevulinate <=> Porphobilinogen + 2 H2O (R00036, EC 4.2.1.24). Catalysed by porphobilinogen synthase: MBM_05028.
(3) Porphobilinogen <=> Hydroxymethylbilane. 4 Porphobilinogen + H2O <=> Hydroxymethylbilane + 4 Ammonia (R00084, EC 2.5.1.61). Catalysed by hydroxymethylbilane synthase: MBM_01825.
(4) Hydroxymethylbilane <=> Uroporphyrinogen III. Hydroxymethylbilane <=> Uroporphyrinogen III + H2O (R03165, EC 4.2.1.75). Catalysed by uroporphyrinogen-III synthase: MBM_06747.
(5) Uroporphyrinogen III <=> Coproporphyrinogen III. Uroporphyrinogen III <=> Coproporphyrinogen III + 4 CO2 (R03197, EC 4.1.1.37). Catalysed by uroporphyrinogen decarboxylase: MBM_04898.
(6) Coproporphyrinogen III <=> Protoporphyrinogen IX. Coproporphyrinogen III + Oxygen <=> Protoporphyrinogen IX + 2 CO2 + 2 H2O (R03220, EC 1.3.3.3). Catalysed by coproporphyrinogen III oxidase: MBM_02288.
(7) Protoporphyrinogen IX <=> Protoporphyrin. Protoporphyrinogen IX + 3 Oxygen <=> Protoporphyrin + 3 Hydrogen peroxide (R03222, EC 1.3.3.4). Catalysed by protoporphyrinogen/coproporphyrinogen III oxidase: MBM_09281.
(8) Protoporphyrin <=> Heme. Protoporphyrin + Fe2+ <=> Heme + 2 H+ (R00310, EC 4.98.1.1). Catalysed by protoporphyrin/coproporphyrin ferrochelatase: MBM_07848.

Shikimate pathway, phosphoenolpyruvate + erythrose-4P => chorismate (module M00022, complete in this genome)
(1) Phosphoenolpyruvate + D-Erythrose 4-phosphate <=> 2-Dehydro-3-deoxy-D-arabino-heptonate 7-phosphate. Phosphoenolpyruvate + D-Erythrose 4-phosphate + H2O <=> 2-Dehydro-3-deoxy-D-arabino-heptonate 7-phosphate + Orthophosphate (R01826, EC 2.5.1.54). Catalysed by 3-deoxy-7-phosphoheptulonate synthase: MBM_05965, MBM_09194.
(2) 2-Dehydro-3-deoxy-D-arabino-heptonate 7-phosphate <=> 3-Dehydroquinate. 2-Dehydro-3-deoxy-D-arabino-heptonate 7-phosphate <=> 3-Dehydroquinate + Orthophosphate (R03083, EC 4.2.3.4). Catalysed by 3-dehydroquinate synthase: MBM_04236; pentafunctional AROM polypeptide: MBM_07361.
(3) 3-Dehydroquinate <=> 3-Dehydroshikimate. 3-Dehydroquinate <=> 3-Dehydroshikimate + H2O (R03084, EC 4.2.1.10). Catalysed by 3-dehydroquinate dehydratase I: MBM_08894; 3-dehydroquinate dehydratase II: MBM_09549; pentafunctional AROM polypeptide: MBM_07361.
(4) 3-Dehydroshikimate <=> Shikimate. Shikimate + NADP+ <=> 3-Dehydroshikimate + NADPH + H+ (R02413, EC 1.1.1.25). Catalysed by pentafunctional AROM polypeptide: MBM_07361.
(5) Shikimate <=> Shikimate 3-phosphate. ATP + Shikimate <=> ADP + Shikimate 3-phosphate (R02412, EC 2.7.1.71). Catalysed by pentafunctional AROM polypeptide: MBM_07361.
(6) Shikimate 3-phosphate <=> 5-O-(1-Carboxyvinyl)-3-phosphoshikimate. Phosphoenolpyruvate + Shikimate 3-phosphate <=> Orthophosphate + 5-O-(1-Carboxyvinyl)-3-phosphoshikimate (R03460, EC 2.5.1.19). Catalysed by pentafunctional AROM polypeptide: MBM_07361.
(7) 5-O-(1-Carboxyvinyl)-3-phosphoshikimate <=> Chorismate. 5-O-(1-Carboxyvinyl)-3-phosphoshikimate <=> Chorismate + Orthophosphate (R01714, EC 4.2.3.5). Catalysed by chorismate synthase: MBM_05001.

C5 isoprenoid biosynthesis, mevalonate pathway (module M00095, complete in this genome)
(1) Acetyl-CoA <=> Acetoacetyl-CoA. 2 Acetyl-CoA <=> CoA + Acetoacetyl-CoA (R00238, EC 2.3.1.16, 2.3.1.9). Catalysed by acetyl-CoA C-acetyltransferase: MBM_01634, MBM_03426; acetyl-CoA acyltransferase 1: MBM_00282, MBM_01775, MBM_02053, MBM_05358.
(2) Acetoacetyl-CoA + Acetyl-CoA <=> (S)-3-Hydroxy-3-methylglutaryl-CoA. (S)-3-Hydroxy-3-methylglutaryl-CoA + CoA <=> Acetyl-CoA + H2O + Acetoacetyl-CoA (R01978, EC 2.3.3.10). Catalysed by hydroxymethylglutaryl-CoA synthase: MBM_06040.
(3) (S)-3-Hydroxy-3-methylglutaryl-CoA <=> (R)-Mevalonate. (R)-Mevalonate + CoA + 2 NADP+ <=> (S)-3-Hydroxy-3-methylglutaryl-CoA + 2 NADPH + 2 H+ (R02082, EC 1.1.1.34). Catalysed by hydroxymethylglutaryl-CoA reductase (NADPH): MBM_03374.
(4) (R)-Mevalonate <=> (R)-5-Phosphomevalonate. ATP + (R)-Mevalonate <=> ADP + (R)-5-Phosphomevalonate (R02245, EC 2.7.1.36). Catalysed by mevalonate kinase: MBM_07806.
(5) (R)-5-Phosphomevalonate <=> (R)-5-Diphosphomevalonate. ATP + (R)-5-Phosphomevalonate <=> ADP + (R)-5-Diphosphomevalonate (R03245, EC 2.7.4.2). Catalysed by phosphomevalonate kinase: MBM_03306.
(6) (R)-5-Diphosphomevalonate <=> Isopentenyl diphosphate. ATP + (R)-5-Diphosphomevalonate <=> ADP + Orthophosphate + Isopentenyl diphosphate + CO2 (R01121, EC 4.1.1.33). Catalysed by diphosphomevalonate decarboxylase: MBM_08033.
(7) Isopentenyl diphosphate <=> Dimethylallyl diphosphate (R01123, EC 5.3.3.2). Catalysed by isopentenyl-diphosphate Delta-isomerase: MBM_03281.

Tryptophan biosynthesis, chorismate => tryptophan (module M00023, complete in this genome)
(1) Chorismate <=> Anthranilate. Chorismate + Ammonia <=> Anthranilate + Pyruvate + H2O (R00985, EC 4.1.3.27). Catalysed by anthranilate synthase component I: MBM_09088; anthranilate synthase / indole-3-glycerol phosphate synthase / phosphoribosylanthranilate isomerase: MBM_07689. Alternatively: Chorismate + L-Glutamine <=> Anthranilate + Pyruvate + L-Glutamate (R00986, EC 4.1.3.27). Catalysed by anthranilate synthase component I: MBM_09088; anthranilate synthase / indole-3-glycerol phosphate synthase / phosphoribosylanthranilate isomerase: MBM_07689.
(2) Anthranilate <=> N-(5-Phospho-D-ribosyl)anthranilate. N-(5-Phospho-D-ribosyl)anthranilate + Diphosphate <=> Anthranilate + 5-Phospho-alpha-D-ribose 1-diphosphate (R01073, EC 2.4.2.18). Catalysed by anthranilate phosphoribosyltransferase: MBM_05782.
(3) N-(5-Phospho-D-ribosyl)anthranilate <=> 1-(2-Carboxyphenylamino)-1-deoxy-D-ribulose 5-phosphate (R03509, EC 5.3.1.24). Catalysed by anthranilate synthase / indole-3-glycerol phosphate synthase / phosphoribosylanthranilate isomerase: MBM_07689.
(4) 1-(2-Carboxyphenylamino)-1-deoxy-D-ribulose 5-phosphate <=> Indoleglycerol phosphate. 1-(2-Carboxyphenylamino)-1-deoxy-D-ribulose 5-phosphate <=> Indoleglycerol phosphate + CO2 + H2O (R03508, EC 4.1.1.48). Catalysed by anthranilate synthase / indole-3-glycerol phosphate synthase / phosphoribosylanthranilate isomerase: MBM_07689.
(5) Indoleglycerol phosphate <=> L-Tryptophan. L-Serine + Indoleglycerol phosphate <=> L-Tryptophan + D-Glyceraldehyde 3-phosphate + H2O (R02722, EC 4.2.1.20). Catalysed by tryptophan synthase: MBM_02667.

Glyoxylate cycle (module M00012, complete in this genome)
(1) Acetyl-CoA + Oxaloacetate <=> Citrate. Citrate + CoA <=> Acetyl-CoA + H2O + Oxaloacetate (R00351, EC 2.3.3.1, 2.3.3.5). Catalysed by citrate synthase: MBM_05564, MBM_07270.
(2) Citrate <=> cis-Aconitate. Citrate <=> cis-Aconitate + H2O (R01325, EC 4.2.1.3). Catalysed by aconitate hydratase: MBM_07430.
(3) cis-Aconitate <=> Isocitrate. Isocitrate <=> cis-Aconitate + H2O (R01900, EC 4.2.1.3). Catalysed by aconitate hydratase: MBM_07430.
(4) Isocitrate <=> Glyoxylate. Isocitrate <=> Succinate + Glyoxylate (R00479, EC 4.1.3.1). Catalysed by isocitrate/methylisocitrate lyase: MBM_07271, MBM_07963.
(5) Acetyl-CoA + Glyoxylate <=> (S)-Malate. (S)-Malate + CoA <=> Acetyl-CoA + H2O + Glyoxylate (R00472, EC 2.3.3.9). Catalysed by malate synthase: MBM_07331.
(6) (S)-Malate <=> Oxaloacetate. (S)-Malate + NAD+ <=> Oxaloacetate + NADH + H+ (R00342, EC 1.1.1.37). Catalysed by malate dehydrogenase: MBM_01251, MBM_08185.

Threonine biosynthesis, aspartate => homoserine => threonine (module M00018, complete in this genome)
(1) L-Aspartate <=> 4-Phospho-L-aspartate. ATP + L-Aspartate <=> ADP + 4-Phospho-L-aspartate (R00480, EC 2.7.2.4). Catalysed by aspartate kinase: MBM_03128.
(2) 4-Phospho-L-aspartate <=> L-Aspartate 4-semialdehyde. L-Aspartate 4-semialdehyde + Orthophosphate + NADP+ <=> 4-Phospho-L-aspartate + NADPH + H+ (R02291, EC 1.2.1.11). Catalysed by aspartate-semialdehyde dehydrogenase: MBM_04253.
(3) L-Aspartate 4-semialdehyde <=> L-Homoserine. L-Homoserine + NAD+ <=> L-Aspartate 4-semialdehyde + NADH + H+ (R01773, EC 1.1.1.3). Catalysed by homoserine dehydrogenase: MBM_06029. Alternatively: L-Homoserine + NADP+ <=> L-Aspartate 4-semialdehyde + NADPH + H+ (R01775, EC 1.1.1.3). Catalysed by homoserine dehydrogenase: MBM_06029.
(4) L-Homoserine <=> O-Phospho-L-homoserine. ATP + L-Homoserine <=> ADP + O-Phospho-L-homoserine (R01771, EC 2.7.1.39). Catalysed by homoserine kinase: MBM_03799.
(5) O-Phospho-L-homoserine <=> L-Threonine. O-Phospho-L-homoserine + H2O <=> L-Threonine + Orthophosphate (R01466, EC 4.2.3.1). Catalysed by threonine synthase: MBM_05197.

Lycopene biosynthesis, geranylgeranyl-PP => lycopene (module M00097, complete in this genome)
(1) Geranylgeranyl diphosphate <=> Prephytoene diphosphate. 2 Geranylgeranyl diphosphate <=> Diphosphate + Prephytoene diphosphate (R02065, EC 2.5.1.32). Catalysed by 15-cis-phytoene synthase / lycopene beta-cyclase: MBM_00659.
(2) Prephytoene diphosphate <=> 15-cis-Phytoene. Prephytoene diphosphate <=> Diphosphate + 15-cis-Phytoene (R04218, EC 2.5.1.32). Catalysed by 15-cis-phytoene synthase / lycopene beta-cyclase: MBM_00659.
(3) 15-cis-Phytoene <=> 15,9'-dicis-Phytofluene. Reaction R09653. No gene is listed for this step.
(4) 15,9'-dicis-Phytofluene <=> 9,15,9'-tricis-zeta-Carotene. Reaction R09654. No gene is listed for this step.
(5) 9,15,9'-tricis-zeta-Carotene <=> 9,9'-dicis-zeta-Carotene. Reaction R09655. No gene is listed for this step.
(6) 9,9'-dicis-zeta-Carotene <=> 7,9,9'-tricis-Neurosporene. Reaction R09656. No gene is listed for this step.
(7) 7,9,9'-tricis-Neurosporene <=> 7,9,7',9'-tetracis-Lycopene. Reaction R09658. No gene is listed for this step.
(8) 7,9,7',9'-tetracis-Lycopene <=> Lycopene. Reaction R07512. No gene is listed for this step.
(9) From the product of step 2: 15-cis-Phytoene <=> all-trans-Phytofluene. 15-cis-Phytoene + Acceptor <=> all-trans-Phytofluene + Reduced acceptor (R09692, EC 1.3.99.30). Catalysed by phytoene desaturase (3,4-didehydrolycopene-forming): MBM_00660.
(10) all-trans-Phytofluene <=> all-trans-zeta-Carotene. all-trans-Phytofluene + Acceptor <=> all-trans-zeta-Carotene + Reduced acceptor (R04787, EC 1.3.99.30). Catalysed by phytoene desaturase (3,4-didehydrolycopene-forming): MBM_00660.
(11) all-trans-zeta-Carotene <=> all-trans-Neurosporene. all-trans-zeta-Carotene + Reduced acceptor + Oxygen <=> all-trans-Neurosporene + 2 H2O + Acceptor (R04798, EC 1.3.99.30). Catalysed by phytoene desaturase (3,4-didehydrolycopene-forming): MBM_00660.
(12) all-trans-Neurosporene <=> Lycopene. all-trans-Neurosporene + Reduced acceptor + Oxygen <=> Lycopene + Acceptor + 2 H2O (R04800, EC 1.3.99.30). Catalysed by phytoene desaturase (3,4-didehydrolycopene-forming): MBM_00660.

Leucine biosynthesis, 2-oxoisovalerate => 2-oxoisocaproate (module M00432, complete in this genome)
(1) 3-Methyl-2-oxobutanoic acid + Acetyl-CoA <=> alpha-Isopropylmalate. alpha-Isopropylmalate + CoA <=> Acetyl-CoA + 3-Methyl-2-oxobutanoic acid + H2O (R01213, EC 2.3.3.13). Catalysed by 2-isopropylmalate synthase: MBM_06465.
(2) alpha-Isopropylmalate <=> (2R,3S)-3-Isopropylmalate. alpha-Isopropylmalate <=> 2-Isopropylmaleate + H2O (R03968, EC 4.2.1.33). Catalysed by 3-isopropylmalate dehydratase: MBM_06603. Then: (2R,3S)-3-Isopropylmalate <=> 2-Isopropylmaleate + H2O (R04001, EC 4.2.1.33). Catalysed by 3-isopropylmalate dehydratase: MBM_06603.
(3) (2R,3S)-3-Isopropylmalate => 4-Methyl-2-oxopentanoate. (2R,3S)-3-Isopropylmalate + NAD+ <=> (2S)-2-Isopropyl-3-oxosuccinate + NADH + H+ (R04426, EC 1.1.1.85). Catalysed by 3-isopropylmalate dehydrogenase: MBM_06070, MBM_08832. Then: 4-Methyl-2-oxopentanoate + CO2 <=> (2S)-2-Isopropyl-3-oxosuccinate (R01652). Non-enzymatic.

Phenylalanine biosynthesis, chorismate => phenylpyruvate => phenylalanine (module M00024, complete in this genome)
(1) Chorismate <=> Prephenate (R01715, EC 5.4.99.5). Catalysed by chorismate mutase: MBM_00845.
(2) Prephenate <=> Phenylpyruvate. Prephenate <=> Phenylpyruvate + H2O + CO2 (R01373, EC 4.2.1.51, 4.2.1.91). Catalysed by cyclohexadienyl dehydratase: MBM_00670; prephenate dehydratase: MBM_07081.
(3) Phenylpyruvate <=> L-Phenylalanine. L-Phenylalanine + 2-Oxoglutarate <=> Phenylpyruvate + L-Glutamate (R00694, EC 2.6.1.1, 2.6.1.5, 2.6.1.57, 2.6.1.9). Catalysed by histidinol-phosphate aminotransferase: MBM_01616; aromatic amino acid aminotransferase I / 2-aminoadipate transaminase: MBM_09282; aspartate aminotransferase, cytoplasmic: MBM_00726; aspartate aminotransferase, mitochondrial: MBM_08997.

C10-C20 isoprenoid biosynthesis, non-plant eukaryotes (module M00367, complete in this genome)
(1) Dimethylallyl diphosphate + Isopentenyl diphosphate <=> Geranyl diphosphate. Dimethylallyl diphosphate + Isopentenyl diphosphate <=> Diphosphate + Geranyl diphosphate (R01658, EC 2.5.1.1). Catalysed by farnesyl diphosphate synthase: MBM_06938; geranylgeranyl diphosphate synthase, type III: MBM_04689.
(2) Geranyl diphosphate + Isopentenyl diphosphate <=> trans,trans-Farnesyl diphosphate. Geranyl diphosphate + Isopentenyl diphosphate <=> Diphosphate + trans,trans-Farnesyl diphosphate (R02003, EC 2.5.1.10). Catalysed by farnesyl diphosphate synthase: MBM_06938; geranylgeranyl diphosphate synthase, type III: MBM_04689.
(3) trans,trans-Farnesyl diphosphate + Isopentenyl diphosphate <=> Geranylgeranyl diphosphate. trans,trans-Farnesyl diphosphate + Isopentenyl diphosphate <=> Diphosphate + Geranylgeranyl diphosphate (R02061, EC 2.5.1.29). Catalysed by geranylgeranyl diphosphate synthase, type III: MBM_04689.

Ferricrocin biosynthesis, ornithine => ferricrocin (module M01070, complete in this genome)
(1) L-Ornithine => N5-Hydroxy-L-ornithine. L-Ornithine + NADPH + H+ + Oxygen <=> N5-Hydroxy-L-ornithine + NADP+ + H2O (R10789, EC 1.14.13.195, 1.14.13.196). Catalysed by L-ornithine N5-monooxygenase: MBM_04064.
(2) N5-Hydroxy-L-ornithine => N5-Acetyl-N5-hydroxy-L-ornithine. N5-Hydroxy-L-ornithine + Acetyl-CoA <=> N5-Acetyl-N5-hydroxy-L-ornithine + CoA (R13749, EC 2.3.1.-). Catalysed by N5-hydroxyornithine acetyltransferase: MBM_04110.
(3) N5-Acetyl-N5-hydroxy-L-ornithine => Ferricrocin. 3 N5-Acetyl-N5-hydroxy-L-ornithine + 2 Glycine + L-Serine <=> Ferricrocin (R13750). Catalysed by ferricrocin synthase: MBM_00764.

Histidine biosynthesis, PRPP => histidine (module M00026, partly present)
(1) 5-Phospho-alpha-D-ribose 1-diphosphate <=> 1-(5-Phospho-D-ribosyl)-ATP. 1-(5-Phospho-D-ribosyl)-ATP + Diphosphate <=> ATP + 5-Phospho-alpha-D-ribose 1-diphosphate (R01071, EC 2.4.2.17). Catalysed by ATP phosphoribosyltransferase: MBM_06166.
(2) 1-(5-Phospho-D-ribosyl)-ATP <=> Phosphoribosyl-AMP. 1-(5-Phospho-D-ribosyl)-ATP + H2O <=> Phosphoribosyl-AMP + Diphosphate (R04035, EC 3.6.1.31). Catalysed by phosphoribosyl-ATP pyrophosphohydrolase / phosphoribosyl-AMP cyclohydrolase / histidinol dehydrogenase: MBM_03520.
(3) Phosphoribosyl-AMP <=> 5-(5-Phospho-D-ribosylaminoformimino)-1-(5-phosphoribosyl)-imidazole-4-carboxamide. Phosphoribosyl-AMP + H2O <=> 5-(5-Phospho-D-ribosylaminoformimino)-1-(5-phosphoribosyl)-imidazole-4-carboxamide (R04037, EC 3.5.4.19). Catalysed by phosphoribosyl-ATP pyrophosphohydrolase / phosphoribosyl-AMP cyclohydrolase / histidinol dehydrogenase: MBM_03520.
(4) 5-(5-Phospho-D-ribosylaminoformimino)-1-(5-phosphoribosyl)-imidazole-4-carboxamide <=> N-(5'-Phospho-D-1'-ribulosylformimino)-5-amino-1-(5''-phospho-D-ribosyl)-4-imidazolecarboxamide (R04640, EC 5.3.1.16). Catalysed by phosphoribosylformimino-5-aminoimidazole carboxamide ribotide isomerase: MBM_08768.
(5) N-(5'-Phospho-D-1'-ribulosylformimino)-5-amino-1-(5''-phospho-D-ribosyl)-4-imidazolecarboxamide <=> D-erythro-1-(Imidazol-4-yl)glycerol 3-phosphate. N-(5'-Phospho-D-1'-ribulosylformimino)-5-amino-1-(5''-phospho-D-ribosyl)-4-imidazolecarboxamide + L-Glutamine <=> D-erythro-1-(Imidazol-4-yl)glycerol 3-phosphate + 1-(5'-Phosphoribosyl)-5-amino-4-imidazolecarboxamide + L-Glutamate (R04558, EC 4.3.2.10). Catalysed by imidazole glycerol-phosphate synthase: MBM_08882.
(6) D-erythro-1-(Imidazol-4-yl)glycerol 3-phosphate <=> 3-(Imidazol-4-yl)-2-oxopropyl phosphate. D-erythro-1-(Imidazol-4-yl)glycerol 3-phosphate <=> 3-(Imidazol-4-yl)-2-oxopropyl phosphate + H2O (R03457, EC 4.2.1.19). Catalysed by imidazoleglycerol-phosphate dehydratase: MBM_05313.
(7) 3-(Imidazol-4-yl)-2-oxopropyl phosphate <=> L-Histidinol phosphate. L-Histidinol phosphate + 2-Oxoglutarate <=> 3-(Imidazol-4-yl)-2-oxopropyl phosphate + L-Glutamate (R03243, EC 2.6.1.9). Catalysed by histidinol-phosphate aminotransferase: MBM_01616.
(8) L-Histidinol phosphate <=> L-Histidinol. Reaction R03013. No gene is listed for this step.
(9) L-Histidinol <=> L-Histidinal. L-Histidinol + NAD+ <=> L-Histidinal + NADH + H+ (R03012, EC 1.1.1.23). Catalysed by phosphoribosyl-ATP pyrophosphohydrolase / phosphoribosyl-AMP cyclohydrolase / histidinol dehydrogenase: MBM_03520.
(10) L-Histidinal <=> L-Histidine. L-Histidinal + H2O + NAD+ <=> L-Histidine + NADH + H+ (R01163, EC 1.1.1.23). Catalysed by phosphoribosyl-ATP pyrophosphohydrolase / phosphoribosyl-AMP cyclohydrolase / histidinol dehydrogenase: MBM_03520.

Heme biosynthesis, plants and bacteria, glutamate => heme (module M00121, partly present)
(1) L-Glutamate <=> L-Glutamyl-tRNA(Glu). tRNA(Glu) + L-Glutamate + ATP <=> L-Glutamyl-tRNA(Glu) + Diphosphate + AMP (R05578, EC 6.1.1.17). Catalysed by glutamyl-tRNA synthetase: MBM_01866, MBM_02106.
(2) L-Glutamyl-tRNA(Glu) <=> (S)-4-Amino-5-oxopentanoate. Reaction R04109. No gene is listed for this step.
(3) (S)-4-Amino-5-oxopentanoate <=> 5-Aminolevulinate. 5-Aminolevulinate <=> (S)-4-Amino-5-oxopentanoate (R02272, EC 5.4.3.8). Catalysed by glutamate-1-semialdehyde 2,1-aminomutase: MBM_08938.
(4) 5-Aminolevulinate <=> Porphobilinogen. Reaction R00036 (MBM_05028), as in step 2 of module M00868.
(5) Porphobilinogen <=> Hydroxymethylbilane. Reaction R00084 (MBM_01825), as in step 3 of module M00868.
(6) Hydroxymethylbilane <=> Uroporphyrinogen III. Reaction R03165 (MBM_06747), as in step 4 of module M00868.
(7) Uroporphyrinogen III <=> Coproporphyrinogen III. Reaction R03197 (MBM_04898), as in step 5 of module M00868.
(8) Coproporphyrinogen III <=> Protoporphyrinogen IX. Reaction R03220 (MBM_02288), as in step 6 of module M00868.
(9) Protoporphyrinogen IX <=> Protoporphyrin. Reaction R03222 (MBM_09281), as in step 7 of module M00868.
(10) Protoporphyrin <=> Heme. Reaction R00310 (MBM_07848), as in step 8 of module M00868.

Photorespiration (module M00532, partly present)
(1) D-Ribulose 1,5-bisphosphate <=> 2-Phosphoglycolate + 3-Phospho-D-glycerate. Reaction R03140. No gene is listed for this step.
(2) 2-Phosphoglycolate <=> Glycolate. Reaction R01334. No gene is listed for this step.
(3) Glycolate + Oxygen <=> Glyoxylate + Hydrogen peroxide. Reaction R00475. No gene is listed for this step.
(4) Hydrogen peroxide <=> Oxygen. 2 Hydrogen peroxide <=> Oxygen + 2 H2O (R00009, EC 1.11.1.6). Catalysed by catalase: MBM_01927, MBM_04116.
(5) From the product of step 3: Glyoxylate + L-Glutamate <=> 2-Oxoglutarate + Glycine. Glycine + 2-Oxoglutarate <=> Glyoxylate + L-Glutamate (R00372, EC 2.6.1.44). Catalysed by alanine-glyoxylate transaminase / serine-glyoxylate transaminase / serine-pyruvate transaminase: MBM_00466.
  Alternative to step 5: Glyoxylate => Glycine. L-Alanine + Glyoxylate <=> Pyruvate + Glycine (R00369, EC 2.6.1.44). Catalysed by alanine-glyoxylate transaminase / serine-glyoxylate transaminase / serine-pyruvate transaminase: MBM_00466.
(6) Glycine <=> L-Serine. 5,10-Methylenetetrahydrofolate + Glycine + H2O <=> Tetrahydrofolate + L-Serine (R00945, EC 2.1.2.1). Catalysed by glycine hydroxymethyltransferase: MBM_06806, MBM_08091.
(7) L-Serine + Glyoxylate <=> Hydroxypyruvate + Glycine (R00588, EC 2.6.1.45). Catalysed by alanine-glyoxylate transaminase / serine-glyoxylate transaminase / serine-pyruvate transaminase: MBM_00466.
(8) Hydroxypyruvate <=> D-Glycerate. D-Glycerate + NAD+ <=> Hydroxypyruvate + NADH + H+ (R01388, EC 1.1.1.26). Catalysed by glyoxylate reductase: MBM_04970, MBM_05783.
(9) D-Glycerate <=> 3-Phospho-D-glycerate. ATP + D-Glycerate <=> ADP + 3-Phospho-D-glycerate (R01514, EC 2.7.1.31). Catalysed by D-glycerate 3-kinase: MBM_01705.
(10) From the product of step 7: Glycine <=> Ammonia. Glycine + Tetrahydrofolate + NAD+ <=> 5,10-Methylenetetrahydrofolate + Ammonia + CO2 + NADH + H+ (R01221, EC 1.4.1.27). Catalysed by glycine cleavage system P protein (glycine dehydrogenase): MBM_07599; dihydrolipoyl dehydrogenase: MBM_06865; glycine cleavage system T protein (aminomethyltransferase): MBM_05959; glycine cleavage system H protein: MBM_01826.

Siroheme biosynthesis, glutamyl-tRNA => siroheme (module M00846, partly present)
(1) L-Glutamyl-tRNA(Glu) <=> (S)-4-Amino-5-oxopentanoate. Reaction R04109. No gene is listed for this step.
(2) (S)-4-Amino-5-oxopentanoate <=> 5-Aminolevulinate. Reaction R02272 (MBM_08938), as in step 3 of module M00121.
(3) 5-Aminolevulinate <=> Porphobilinogen. Reaction R00036 (MBM_05028), as in step 2 of module M00868.
(4) Porphobilinogen <=> Hydroxymethylbilane. Reaction R00084 (MBM_01825), as in step 3 of module M00868.
(5) Hydroxymethylbilane <=> Uroporphyrinogen III. Reaction R03165 (MBM_06747), as in step 4 of module M00868.
(6) Uroporphyrinogen III <=> Precorrin 2. 2 S-Adenosyl-L-methionine + Uroporphyrinogen III <=> 2 S-Adenosyl-L-homocysteine + Precorrin 2 (R03194, EC 2.1.1.107). Catalysed by uroporphyrin-III C-methyltransferase: MBM_09829.
(7) Precorrin 2 <=> Sirohydrochlorin. Precorrin 2 + NAD+ <=> Sirohydrochlorin + NADH + H+ (R03947, EC 1.3.1.76). Catalysed by precorrin-2 dehydrogenase / sirohydrochlorin ferrochelatase: MBM_00710.
(8) Sirohydrochlorin <=> Siroheme. Siroheme + 2 H+ <=> Fe2+ + Sirohydrochlorin (R02864, EC 4.99.1.4). Catalysed by precorrin-2 dehydrogenase / sirohydrochlorin ferrochelatase: MBM_00710.

Pantothenate biosynthesis, valine/L-aspartate => pantothenate (module M00119, partly present)
(1) L-Valine <=> 3-Methyl-2-oxobutanoic acid. Reaction R01214 (MBM_02405, MBM_04870, MBM_05043, MBM_06097), as in step 5 of module M00019.
(2) 3-Methyl-2-oxobutanoic acid <=> 2-Dehydropantoate. 5,10-Methylenetetrahydrofolate + 3-Methyl-2-oxobutanoic acid + H2O <=> Tetrahydrofolate + 2-Dehydropantoate (R01226, EC 2.1.2.11). Catalysed by 3-methyl-2-oxobutanoate hydroxymethyltransferase: MBM_06436.
(3) 2-Dehydropantoate <=> (R)-Pantoate. (R)-Pantoate + NADP+ <=> 2-Dehydropantoate + NADPH + H+ (R02472, EC 1.1.1.169). Catalysed by 2-dehydropantoate 2-reductase: MBM_03035, MBM_06286, MBM_07048, MBM_07585.
(4) New starting compound: L-Aspartate <=> beta-Alanine. L-Aspartate <=> beta-Alanine + CO2 (R00489, EC 4.1.1.15). Catalysed by glutamate decarboxylase: MBM_01166, MBM_09392.
(5) (R)-Pantoate + beta-Alanine <=> Pantothenate. ATP + (R)-Pantoate + beta-Alanine <=> AMP + Diphosphate + Pantothenate (R02473, EC 6.3.2.1). Catalysed by pantoate--beta-alanine ligase: MBM_03307.

Ornithine-ammonia cycle (module M00978, partly present)
(1) Ammonia <=> L-Glutamine. ATP + L-Glutamate + Ammonia <=> ADP + Orthophosphate + L-Glutamine (R00253, EC 6.3.1.2). Catalysed by glutamine synthetase: MBM_04649, MBM_07293.
(2) L-Glutamine <=> Carbamoyl phosphate. 2 ATP + L-Glutamine + HCO3- + H2O <=> 2 ADP + Orthophosphate + L-Glutamate + Carbamoyl phosphate (R00575, EC 6.3.5.5). Catalysed by carbamoyl-phosphate synthase large subunit: MBM_01402; carbamoyl-phosphate synthase small subunit: MBM_05251; carbamoyl-phosphate synthase / aspartate carbamoyltransferase: MBM_04336.
(3) Carbamoyl phosphate <=> L-Citrulline. Carbamoyl phosphate + L-Ornithine <=> Orthophosphate + L-Citrulline (R01398, EC 2.1.3.3). Catalysed by ornithine carbamoyltransferase: MBM_08047.
(4) L-Citrulline <=> N-(L-Arginino)succinate. ATP + L-Citrulline + L-Aspartate <=> AMP + Diphosphate + N-(L-Arginino)succinate (R01954, EC 6.3.4.5). Catalysed by argininosuccinate synthase: MBM_04460.
(5) N-(L-Arginino)succinate <=> L-Arginine. Reaction R01086. No gene is listed for this step.
(6) L-Arginine <=> CO2 + Ammonia. Reaction R13308. No gene is listed for this step.

Neurosporaxanthin biosynthesis, fungi, lycopene => neurosporaxanthin (module M01042, partly present)
(1) Lycopene <=> 3,4-Dehydrolycopene. Lycopene + Reduced acceptor + Oxygen <=> 3,4-Dehydrolycopene + Acceptor + H2O (R07518, EC 1.3.99.30). Catalysed by phytoene desaturase (3,4-didehydrolycopene-forming): MBM_00660.
(2) 3,4-Dehydrolycopene <=> Torulene (R10508, EC 5.5.1.19). Catalysed by 15-cis-phytoene synthase / lycopene beta-cyclase: MBM_00659.
(3) Torulene <=> 4'-Apo-beta,psi-caroten-4'-al. Reaction R09782. No gene is listed for this step.
